Organism: Bos taurus
Category: Metabolite Pathway / Metabolic
Propagated by homology from SMP0016188

Summary
A triglyceride (TG, triacylglycerol, TAG, or triacylglyceride) is an ester derived from glycerol and three fatty acids. Triglycerides are the main constituents of body fat in humans and other animals, as well as vegetable fat. They are also present in the blood to enable the bidirectional transference of adipose fat and blood glucose from the liver, and are a major component of human skin oils. (Wikipedia) De novo biosynthesis of triglycerides is also known as the phosphatidic acid pathway, and it is mainly associated with the liver and adipose tissue. All membrane-localized enzymes are coloured dark green in the image. First, dihydroxyacetone phosphate (or glycerone phosphate) from glycolysis is used by the cytosolic enzyme glycerol-3-phosphate dehydrogenase [NAD(+)] to synthesize sn-glycerol 3-phosphate. Second, the mitochondrial outer membrane enzyme glycerol-3-phosphate acyltransferase esterifies an acyl-group to the sn-1 position of sn-glycerol 3-phosphate to form 1-acyl-sn-glycerol 3-phosphate (lysophosphatidic acid or LPA). The next three steps are localized to the endoplasmic reticulum membrane. The enzyme 1-acyl-sn-glycerol-3-phosphate acyltransferase converts LPA into phosphatidic acid (1,2-diacyl-sn-glycerol 3-phosphate) by esterifying an acyl-group to the sn-2 position of the glycerol backbone. Next, magnesium-dependent phosphatidate phosphatase catalyzes the conversion of phosphatidic acid into diacylglycerol. Last, the enzyme diacylglycerol O-acyltransferase synthesizes triacylglycerol from diacylglycerol and a fatty acyl-CoA.

Reactions among these elements
1. Dihydroxyacetone phosphate + NADH => Glycerol 3-phosphate + NAD; catalyst: Glycerol-3-phosphate dehydrogenase [NAD(+)], cytoplasmic (GPD1)
2. Pentadecanoyl-CoA + Glycerol 3-phosphate => Coenzyme A + LysoPA(15:0/0:0); catalyst: Glycerol-3-phosphate acyltransferase (GNPAT), glycerol-3-phosphate acyltransferase
3. LysoPA(15:0/0:0) + Linoleoyl-CoA => Coenzyme A + PA(15:0/18:2(9Z,12Z)); catalyst: 1-Acyl-sn-glycerol-3-phosphate acyltransferase (AGPAT1)
4. PA(15:0/18:2(9Z,12Z)) + Water => DG(15:0/18:2(9Z,12Z)/0:0) + Phosphate; catalyst: Phosphatidate phosphatase

Proteins
Glycerol-3-phosphate dehydrogenase [NAD(+)], cytoplasmic (GPD1, Q5EA88)

Metabolites
Coenzyme A; DG(15:0/18:2(9Z,12Z)/0:0); Dihydroxyacetone phosphate; Glycerol 3-phosphate; Hydrogen Ion; Linoleoyl-CoA; LysoPA(15:0/0:0); NAD; NADH; PA(15:0/18:2(9Z,12Z)); Pentadecanoyl-CoA; Phosphate; TG(15:0/18:2(9Z,12Z)/16:0)[iso6]; Water

References
PMID 16305752, PMID 16276094, PMID 11860120, PMID 19393038, PMID 11827942, PMID 12077321

Pathway: De Novo Triacylglycerol Biosynthesis TG(15:0/18:2(9Z,12Z)/16:0) (SMP0151064)